AGORA2 Staphylococcus aureus M0396: Heme synthesis
Organism: Staphylococcus aureus M0396
10 reactions and 10 genes.

1. glutamate-1-semialdehyde aminotransferase (G1SAT), EC 5.4.3.8
   L-Glutamate 1-semialdehyde <-> 5-Amino-4-oxopentanoate  (cytosol)
   Genes: UI7_RS13915 or UI7_RS12795

2. Porphobilinogen Synthase (PPBNGS), EC 4.2.1.24
   2 5-Amino-4-oxopentanoate -> 2 H2O + H+ + Porphobilinogen  (cytosol)
   Genes: UI7_RS12800

3. Hydroxymethylbilane Synthase (HMBS), EC 2.5.1.61, 4.3.1.8
   H2O + 4 Porphobilinogen -> Hydroxymethylbilane + 4 Ammonium  (cytosol)
   Genes: UI7_RS12810

4. Uroporphyrinogen-Iii Synthase (UPP3S), EC 4.2.1.75
   Hydroxymethylbilane -> H2O + Uroporphyrinogen III  (cytosol)
   Genes: UI7_RS12805

5. Uroporphyrinogen Decarboxylase (Uroporphyrinogen Iii) (UPPDC1), EC 4.1.1.37
   4 H+ + Uroporphyrinogen III -> 4 CO2 + Coproporphyrinogen III  (cytosol)
   Genes: UI7_RS13620

6. Coproporphyrinogen Oxidase (O2 Required) (CPPPGO), EC 1.3.3.3
   Coproporphyrinogen III + 2 H+ + O2 -> 2 CO2 + 2 H2O + Protoporphyrinogen IX  (cytosol)
   Genes: UI7_RS12425

7. protoporphyrin hydrolase (PPPH), EC 1.3.3.4
   3 O2 + 2 Protoporphyrinogen IX -> 6 H2O + 2 Protoporphyrin  (cytosol)
   Genes: UI7_RS13610

8. Ferrochelatase, Cytosol (FCLTc)
   Fe2+ + Protoporphyrin -> 2 H+ + Protoheme  (cytosol)
   Genes: UI7_RS13615

9. Heme O synthase (HEMEOS), EC 2.5.1.-
   Farnesyl diphosphate + H2O + Protoheme -> Heme O + Diphosphate  (cytosol)
   Genes: UI7_RS09815

10. uroporphyrinogen decarboxylase (uroporphyrinogen I) (UPPDC2b), EC 4.1.1.37
   UroporphyrinogenI + 4 H+ -> 4 CO2 + Coproporphyrinogen I  (cytosol)
   Genes: UI7_RS13620

Genes: UI7_RS12425, UI7_RS13615, UI7_RS13915, UI7_RS12795, UI7_RS09815, UI7_RS12810, UI7_RS12800, UI7_RS13610, UI7_RS12805, UI7_RS13620